lane821s003040_bin.1.o (franciscozorrilla/soil_auxo): Transport, extracellular
Organism: an organism or community that the file does not name
23 reactions and 20 genes.
The model file names no subsystems; reactions are grouped by the subsystem or pathway that their identifiers have in BiGG, VMH, KEGG or MetaCyc, so a group may be only a fragment of its pathway.

1. Acetaldehyde reversible transport
   Acetaldehyde [extracellular space] <-> Acetaldehyde [cytosol]
   Genes: none (spontaneous)
   MetaNetX MNXR95212

2. L arganine reversible transport via proton symport
   L-Arginine [extracellular space] + H+ [extracellular space] -> L-Arginine [cytosol] + H+ [cytosol]
   Genes: k141_118_flag_0_multi_1301_7908_len_149416_53 or k141_131_flag_0_multi_1027_4769_len_394750_37
   MetaNetX MNXR95953

3. Citrate reversible transport via symport
   Citrate [extracellular space] + H+ [extracellular space] -> Citrate [cytosol] + H+ [cytosol]
   Genes: k141_141_flag_0_multi_623_9636_len_411142_161
   Rhea 32123, 32124; MetaNetX MNXR96746

4. CO2 transporter via diffusion
   CO2 [extracellular space] <-> CO2 [cytosol]
   Genes: none (spontaneous)
   MetaNetX MNXR96810

5. Deoxycytidine transport in via proton symport
   Deoxycytidine [extracellular space] + H+ [extracellular space] -> Deoxycytidine [cytosol] + H+ [cytosol]
   Genes: k141_69_flag_1_multi_1059_8227_len_143472_23
   Rhea 29975, 29976; MetaNetX MNXR97209

6. Deoxyribose transport via ABC system
   ATP [cytosol] + Deoxyribose [extracellular space] + H2O [cytosol] -> ADP [cytosol] + Deoxyribose [cytosol] + H+ [cytosol] + Phosphate [cytosol]
   Genes: k141_114_flag_0_multi_889_9372_len_339651_272 and k141_141_flag_0_multi_623_9636_len_411142_213 and k141_141_flag_0_multi_623_9636_len_411142_214 and k141_141_flag_0_multi_623_9636_len_411142_215
   MetaNetX MNXR97782

7. Glycolate transport via diffusion
   Glycolate [extracellular space] <-> Glycolate [cytosol]
   Rhea 29447, 29448; MetaNetX MNXR100333

8. Guanine reversible transport via proton symport
   Guanine [extracellular space] + H+ [extracellular space] -> Guanine [cytosol] + H+ [cytosol]
   Genes: k141_129_flag_0_multi_501_9712_len_418100_6 or k141_5_flag_0_multi_1311_1222_len_54897_4
   MetaNetX MNXR100466

9. H2O transport via diffusion
   H2O [extracellular space] <-> H2O [cytosol]
   Genes: none (spontaneous)
   Rhea 29667, 29668; MetaNetX MNXR98641

10. Hypoxanthine reversible transport via proton symport
   H+ [extracellular space] + Hypoxanthine [extracellular space] -> H+ [cytosol] + Hypoxanthine [cytosol]
   Genes: k141_129_flag_0_multi_501_9712_len_418100_6 or k141_5_flag_0_multi_1311_1222_len_54897_4
   MetaNetX MNXR100748

11. Potassium reversible transport  via proton symport
   H+ [extracellular space] + Potassium [extracellular space] -> H+ [cytosol] + Potassium [cytosol]
   Genes: (k141_114_flag_0_multi_889_9372_len_339651_39 and k141_131_flag_0_multi_1027_4769_len_394750_256) or (k141_138_flag_0_multi_837_8585_len_142147_85 and k141_138_flag_0_multi_837_8585_len_142147_86)
   Rhea 28490, 28491; MetaNetX MNXR100951

12. L lysine reversible transport via proton symport
   H+ [extracellular space] + L-Lysine [extracellular space] -> H+ [cytosol] + L-Lysine [cytosol]
   Genes: k141_93_flag_0_multi_827_7126_len_178939_37
   Rhea 28911, 28912; MetaNetX MNXR101266

13. Maltotetraose transport via ABC system, EC 3.6.3
   ATP [cytosol] + H2O [cytosol] + Maltotetraose [extracellular space] -> ADP [cytosol] + H+ [cytosol] + Maltotetraose [cytosol] + Phosphate [cytosol]
   Genes: k141_141_flag_0_multi_623_9636_len_411142_207
   MetaNetX MNXR101360

14. Sodium proton antiporter  HNA is 11
   H+ [extracellular space] + Sodium [cytosol] -> H+ [cytosol] + Sodium [extracellular space]
   Genes: k141_131_flag_0_multi_1027_4769_len_394750_2
   Rhea 29419, 29420; MetaNetX MNXR101803

15. Ammonia reversible transport
   Ammonium [extracellular space] <-> Ammonium [cytosol]
   Genes: k141_118_flag_0_multi_1301_7908_len_149416_24
   Rhea 28747, 28748; MetaNetX MNXR101950

16. Nmntp
   H+ [extracellular space] + NMN [extracellular space] -> H+ [cytosol] + NMN [cytosol]
   MetaNetX MNXR101973

17. NO transport (diffusion)
   Nitric oxide [extracellular space] <-> Nitric oxide [cytosol]
   MetaNetX MNXR101998

18. Phosphate reversible transport via symport
   H+ [extracellular space] + Phosphate [extracellular space] -> H+ [cytosol] + Phosphate [cytosol]
   Genes: k141_131_flag_0_multi_1027_4769_len_394750_318
   Rhea 29939, 29940; MetaNetX MNXR102872

19. Pyridoxine transport via diffusion
   Pyridoxine [extracellular space] <-> Pyridoxine [cytosol]
   Rhea 28470, 28471; MetaNetX MNXR103364

20. Spermidine transport in via proton antiport
   H+ [extracellular space] + Spermidine [cytosol] -> H+ [cytosol] + Spermidine [extracellular space]
   Genes: k141_93_flag_0_multi_827_7126_len_178939_144
   Rhea 28735, 28736; MetaNetX MNXR104497

21. Uridine transport in via proton symport
   H+ [extracellular space] + Uridine [extracellular space] -> H+ [cytosol] + Uridine [cytosol]
   Genes: k141_69_flag_1_multi_1059_8227_len_143472_23
   Rhea 29951, 29952; MetaNetX MNXR105166

22. D xylose reversible transport
   D-Xylose [extracellular space] <-> D-Xylose [cytosol]
   MetaNetX MNXR105270

23. Adenine transport in via proton symport
   Adenine [extracellular space] + H+ [extracellular space] -> Adenine [cytosol] + H+ [cytosol]
   Rhea 28719, 28720; MetaNetX MNXR95446